1236518.6 (emmamglass/ProbioticsAndWomensHealth): D-Glutamine and D-glutamate metabolism
Organism: Prevotella scopos JCM 17725
3 reactions and 3 genes.
The model file names no subsystems; reactions are grouped by the subsystem or pathway that their identifiers have in BiGG, VMH, KEGG or MetaCyc, so a group may be only a fragment of its pathway.
Gene identifiers with a prefix, such as pmz:HMPREF0659_A6362, appear to be sequence matches in KEGG and can belong to other species.

1. Glutamate Racemase (rxn00193_c), EC 5.1.1.3
   L-Glutamate <-> D-Glutamate  (cytosol)
   Genes: pmz:HMPREF0659_A6362

2. UDP-N-acetylmuramoyl-L-alanine:D-glutamate ligase(ADP-forming) (rxn02008_c), EC 6.3.2.9
   UDP-N-acetylmuramoyl-L-alanine + ATP + D-Glutamate -> UDP-N-acetylmuramoyl-L-alanyl-D-glutamate + ADP + Phosphate + H+  (cytosol)
   Genes: pmz:HMPREF0659_A5212

3. UDP-N-acetylmuramate:L-alanine ligase (ADP-forming) (rxn02286_c), EC 6.3.2.8
   UDP-MurNAc + ATP + L-Alanine -> UDP-N-acetylmuramoyl-L-alanine + ADP + Phosphate + H+  (cytosol)
   Genes: pmz:HMPREF0659_A5209